Fatty acid elongation in Acinetobacter baylyi ADP1
Subsystem of Acinetobacter sp. ADP1 (ModelSEED/ProjectNotebooks), a genome-scale metabolic model of Acinetobacter baylyi ADP1. It holds 18 reactions and 17 genes.
The model file names no subsystems; reactions are grouped by the subsystem or pathway that their identifiers have in BiGG, VMH, KEGG or MetaCyc, so a group may be only a fragment of its pathway.

1. (S)-3-Hydroxydodecanoyl-CoA hydro-lyase (rxn02911), EC 4.2.1.17, 4.2.1.74
   (S)-3-Hydroxydodecanoyl-CoA <-> H2O + (2E)-Dodecenoyl-CoA  (cytosol)
   Genes: peg_1389 or peg_1386 or peg_812 or peg_1628 or peg_1747

2. (S)-3-Hydroxytetradecanoyl-CoA:NAD+ oxidoreductase (rxn06777), EC 1.1.1.211, 1.1.1.35
   NAD + (S)-3-Hydroxytetradecanoyl-CoA <-> 3-Oxotetradecanoyl-CoA + NADH + H+  (cytosol)
   Genes: peg_2713 or peg_812 or peg_1617

3. Lauroyl-CoA:acetyl-CoA C-acyltransferase (rxn06510), EC 2.3.1.16
   Lauroyl-CoA + Acetyl-CoA <-> 3-Oxotetradecanoyl-CoA + CoA  (cytosol)
   Genes: peg_2114 or peg_1387 or peg_811 or peg_2712 or peg_1886

4. (S)-Hydroxyhexanoyl-CoA hydro-lyase (rxn03250), EC 4.2.1.-, 4.2.1.17, 4.2.1.74
   (S)-Hydroxyhexanoyl-CoA <-> H2O + (2E)-Hexenoyl-CoA  (cytosol)
   Genes: peg_1389 or peg_1386 or peg_812 or peg_1628 or peg_1747

5. (S)-3-Hydroxyhexadecanoyl-CoA hydro-lyase (rxn03240), EC 4.2.1.17, 4.2.1.74
   (S)-3-Hydroxyhexadecanoyl-CoA <-> H2O + (2E)-Hexadecenoyl-CoA  (cytosol)
   Genes: peg_1389 or peg_1386 or peg_812 or peg_1628 or peg_1747

6. (S)-Hydroxydecanoyl-CoA:NAD+ oxidoreductase (rxn03244), EC 1.1.1.211, 1.1.1.35
   NAD + (S)-Hydroxydecanoyl-CoA <-> 3-Oxodecanoyl-CoA + NADH + H+  (cytosol)
   Genes: peg_2713 or peg_812 or peg_1617

7. Octanoyl-CoA:acetyl-CoA C-acyltransferase (rxn02680), EC 2.3.1.16
   Octanoyl-CoA + Acetyl-CoA <-> 3-Oxodecanoyl-CoA + CoA  (cytosol)
   Genes: peg_2114 or peg_1387 or peg_811 or peg_2712 or peg_1886

8. Decanoyl-CoA:acetyl-CoA C-acyltransferase (rxn03243), EC 2.3.1.16
   Acetyl-CoA + Decanoyl-CoA <-> 3-Oxododecanoyl-CoA + CoA  (cytosol)
   Genes: peg_2114 or peg_1387 or peg_811 or peg_2712 or peg_1886

9. (S)-3-Hydroxydodecanoyl-CoA:NAD+ oxidoreductase (rxn03242), EC 1.1.1.211, 1.1.1.35
   (S)-3-Hydroxydodecanoyl-CoA + NAD <-> 3-Oxododecanoyl-CoA + NADH + H+  (cytosol)
   Genes: peg_2713 or peg_812 or peg_1617

10. (S)-3-Hydroxytetradecanoyl-CoA hydro-lyase (rxn03241), EC 4.2.1.17, 4.2.1.74
   (S)-3-Hydroxytetradecanoyl-CoA <-> H2O + (2E)-Tetradecenoyl-CoA  (cytosol)
   Genes: peg_1389 or peg_1386 or peg_812 or peg_1628 or peg_1747

11. Hexanoyl-CoA:acetyl-CoA C-acyltransferase (rxn03248), EC 2.3.1.16
   Hexanoyl-CoA + Acetyl-CoA <-> 3-Oxooctanoyl-CoA + CoA  (cytosol)
   Genes: peg_2114 or peg_1387 or peg_811 or peg_2712 or peg_1886

12. (S)-Hydroxyoctanoyl-CoA:NAD+ oxidoreductase (rxn03246), EC 1.1.1.211, 1.1.1.35
   (S)-Hydroxyoctanoyl-CoA + NAD <-> 3-Oxooctanoyl-CoA + NADH + H+  (cytosol)
   Genes: peg_2713 or peg_812 or peg_1617

13. (S)-Hydroxyoctanoyl-CoA hydro-lyase (rxn03247), EC 4.2.1.17, 4.2.1.74
   (S)-Hydroxyoctanoyl-CoA <-> (2E)-Octenoyl-CoA + H2O  (cytosol)
   Genes: peg_1389 or peg_1386 or peg_812 or peg_1628 or peg_1747

14. (S)-Hydroxydecanoyl-CoA hydro-lyase (rxn03245), EC 4.2.1.17, 4.2.1.74
   (S)-Hydroxydecanoyl-CoA <-> H2O + (2E)-Decenoyl-CoA  (cytosol)
   Genes: peg_1389 or peg_1386 or peg_812 or peg_1628 or peg_1747

15. (S)-Hydroxyhexanoyl-CoA:NAD+ oxidoreductase (rxn03249), EC 1.1.1.211, 1.1.1.35
   NAD + (S)-Hydroxyhexanoyl-CoA <-> 3-Oxohexanoyl-CoA + NADH + H+  (cytosol)
   Genes: peg_2713 or peg_812 or peg_1617

16. Acetyl-CoA:acetyl-CoA C-acetyltransferase (rxn00874), EC 2.3.1.16, 2.3.1.9
   Butyryl-CoA + Acetyl-CoA <-> 3-Oxohexanoyl-CoA + CoA  (cytosol)
   Genes: peg_385 or peg_2114 or peg_1387 or peg_811 or peg_866 or peg_2712 or peg_1886 or peg_1632 or peg_1429 or peg_1616

17. (S)-3-Hydroxyhexadecanoyl-CoA:NAD+ oxidoreductase (rxn03239), EC 1.1.1.211, 1.1.1.35
   NAD + (S)-3-Hydroxyhexadecanoyl-CoA <-> 3-Oxopalmitoyl-CoA + NADH + H+  (cytosol)
   Genes: peg_2713 or peg_812 or peg_1617

18. myristoyl-CoA:acetylCoA C-myristoyltransferase (rxn02804), EC 2.3.1.155, 2.3.1.16
   Acetyl-CoA + Myristoyl-CoA <-> 3-Oxopalmitoyl-CoA + CoA  (cytosol)
   Genes: peg_2114 or peg_1387 or peg_811 or peg_2712 or peg_1886

Genes: peg_1389, peg_1386, peg_812, peg_1628, peg_1747, peg_2713, peg_1617, peg_2114, peg_1387, peg_811, peg_2712, peg_1886, peg_385, peg_866, peg_1632, peg_1429, peg_1616